Exchange/demand reaction in Salmonella enterica subsp enterica serovar Agona str 70 E 05
Subsystem of AGORA2 Salmonella enterica subsp enterica serovar Agona str 70 E 05, a genome-scale metabolic model of Salmonella enterica subsp enterica serovar Agona str 70 E 05, version 2.01. It holds 226 reactions and 110 genes.

reaction | equation | compartment | EC | gene rule | PMID
Demand for ATP, Cytosolic | ATP + H2O -> ADP + H+ + phosphate | cytosol | - | - | -
DNA replication | -> DNA replication | cytosol | - | unknown genes and (SA70_RS19530 or WP_000059093.1) and SA70_RS04790 and SA70_RS18200 and SA70_RS08730 and SA70_RS11935 and SA70_RS19160 and SA70_RS04825 and (SA70_RS19515 or WP_000072046.1) and SA70_RS19525 and unknown gene and SA70_RS21480 and unknown gene and (SA70_RS08600 or WP_000918865.1) and unknown gene and SA70_RS02725 and SA70_RS01955 and SA70_RS12875 and (WP_001281271.1 or SA70_RS09740) and unknown genes and SA70_RS14935 | -
Protein biosynthesis | -> Protein biosynthesis | cytosol | - | SA70_RS21650 and (SA70_RS01885 or SA70_RS22880) and SA70_RS22055 and SA70_RS22790 and SA70_RS22820 and SA70_RS02215 and SA70_RS06245 and unknown gene and SA70_RS08605 and SA70_RS22795 and (SA70_RS18195 or SA70_RS01880) and SA70_RS22805 and SA70_RS22845 and SA70_RS22815 and SA70_RS22840 and SA70_RS06240 and SA70_RS08265 and SA70_RS22905 and SA70_RS22830 and SA70_RS08160 and SA70_RS22800 and SA70_RS19535 and SA70_RS22770 and SA70_RS07095 and SA70_RS22890 and SA70_RS01290 and SA70_RS22810 and SA70_RS23105 and SA70_RS22895 and SA70_RS07950 and SA70_RS00415 and SA70_RS06260 and SA70_RS22060 and SA70_RS20540 and SA70_RS22070 and unknown gene and SA70_RS23110 and SA70_RS10300 and SA70_RS22835 and SA70_RS20525 and SA70_RS13875 and SA70_RS06720 and SA70_RS00370 and (WP_001285165.1 or SA70_RS22940) and SA70_RS15295 and unknown gene and SA70_RS23100 and SA70_RS22865 and SA70_RS02920 and SA70_RS16915 and SA70_RS15290 and SA70_RS07955 and SA70_RS06725 and SA70_RS22850 and SA70_RS02735 and SA70_RS14985 and SA70_RS22885 and SA70_RS04045 and SA70_RS05685 and SA70_RS22780 and SA70_RS06250 and SA70_RS09225 and SA70_RS10340 and SA70_RS21505 and SA70_RS22775 and SA70_RS22785 and SA70_RS00355 and SA70_RS08155 and SA70_RS22860 and SA70_RS21405 and SA70_RS06235 and SA70_RS07100 and unknown gene and SA70_RS22870 and SA70_RS22825 and (SA70_RS22740 or SA70_RS21170) and SA70_RS22855 | -
RNA transcription | -> RNA transcription | cytosol | - | (SA70_RS19540 or WP_000239725.1) and SA70_RS22900 and (WP_001031038.1 or SA70_RS08245) and SA70_RS00600 and SA70_RS09520 and unknown gene and (WP_001120159.1 or SA70_RS08595) and unknown gene and SA70_RS23090 and SA70_RS00365 and unknown gene and SA70_RS08630 and SA70_RS23095 | -
Boundary reactions, cytosol, leaves the system: 4-Hydroxy-benzyl alcohol; 5-deoxyribose; 5-Methylthio-D-ribose; S-Adenosyl-4-methylthio-2-oxobutanoate; Hydroquinone; Sodium; Biotin; 5-Deoxyadenosine; [ThiS protein].
Boundary reactions, cytosol, both ways: 4,5-dihydroxy-2,3-pentanedione; Produced biomass; Peptidoglycan polymer (n-1 subunits); 5,6-Dimethylbenzimidazole; Sulfur; Thiocarboxy-[ThiS protein].
Boundary reactions, extracellular space, both ways: (S)-propane-1,2-diol; 1,5-Diaminopentane; 2-Dehydro-3-deoxy-D-gluconate; 2-Demethylmenaquinone 8; (3,4-dihydroxyphenyl)acetate; L-dopa; 3-Hydroxyphenylacetate; 4-Aminobutanoate; 5-Aminosalicylic Acid (Mesalamine); 5-Fluorouracil; 7-Aminoclonazepam; chenodeoxycholate; Acetate; N-Acetyl-5-Aminosalicylic Acid; Acetaldehyde; N-acetyl-D-glucosamine; N-Acetylisoniazid; N-acetylneuraminate; Adenine; Adenosine; Adenosylcobalamin; 2-Oxoglutarate; D-alanine; L-alanine; L-alanyl-L-aspartate; L-alanyl-L-glutamine; L-alanyl-L-glutamate; L-alanylglycine; L-alanyl-L-histidine; L-alanyl-L-leucine; L-alanyl-L-threonine; Allantoin; 7-Amino Nitrozepam; L-arabinose; Arabinotriose; Arbutin; L-arginine; L-aspartate; benzoate; Benzamide; calcium(2+); Cob(I)alamin; Cob(II)alamin; Cadmium; L-cysteinylglycine; Chloramphenicol; Cholate; Citrate; Chloride; Carbon dioxide; Co2+; L-Carnitine; cytosine; crotonobetaine; Cu2+; L-cysteine; Cytidine; Clonazepam; 2-deoxyadenosine; deoxycholic acid; Deoxycytidine; Gemcitabine; 2,2-Difluorodeoxyuridine; glycochenodeoxycholate; Deoxyguanosine; Deoxyinosine; Dimethyl sulfide; Dimethyl sulfoxide; Dopamine; 2-deoxy-D-ribose; Deoxyuridine; Ethanolamine; Ethanol; 5-Fluorocytosine; Fe2+; Fe3+; Ferrichrome; Formate; D-Fructose; L-Fucose 1-phosphate; L-fucose; Fumarate; D-Glucose 6-phosphate; D-Galactose; D-Galactarate; galactitol; D-Galacturonate; D-Glucosamine; gamma-butyrobetaine; glycolaldehyde; glycocholate; D-glucose; D-gluconate; D-glucarate(2-); D-glucuronate; L-glutamine; L-glutamate; Glycine; Glycyl-L-asparagine; Glycyl-L-aspartate; glycine betaine; Glycerol; Glycerol 3-phosphate; Gly-Cys; Glycyl-L-glutamine; Glycyl-L-glutamate; Glycylleucine; Glycyl-L-methionine; Glycylphenylalanine; Glycylproline; Glycyl-L-tyrosine; Guanosine; proton; Water; Hydrogen sulfide; Hexadecanoate (n-C16:0); Hg2+; L-histidine; Hypoxanthine; L-Idonate; L-isoleucine; myo-inositol; Inosine; Isoniazid; potassium; D-lactate; L-lactate; L-leucine; L-lysine; L-malate; Maltose; Maltohexaose; maltotriose; D-Mannose; D-Mannose 6-phosphate; mannotriose (beta-1,4); Melibiose; methanol; D-Methionine; L-methionine; L-methionyl-L-alanine; L-methionine-R-sulfoxide; L-Methionine Sulfoxide; magnesium; Mn2+; D-Mannitol; Menaquinone 8; Sodium; Nitrosochloramphenicol; Ammonium.
Boundary reactions, extracellular space, both ways: nickel; NMN; Nitrite; Nitrate; Nitrazepam, Benzalin, Neozepam; O2; Oxaloacetate; octadecanoate (n-C18:0); Ornithine; oxalate(2-); Lead; p-Cresol; L-phenylalanine; Protoheme; hydrogenphosphate; Pimelate; (R)-Pantothenate; Propionate; Diphosphate; Phenylpropanoate; L-proline; Putrescine; Pyruvate; D-ribose; L-Rhamnose; Salicin; D-glucitol; selenate; selenite; D-serine; L-serine; Siroheme; sulfate; Spermidine; Succinate; Sucrose; Taurine; taurocholate; taurochenodeoxycholate; Taurodeoxycholic acid; Thiamin; L-threonine; Thymidine; trimethylamine; Trimethylamine N-oxide; Trehalose; L-tryptophan; thiosulfate(2-); tetradecanoate (n-C14:0); L-tyrosine; uracil; Uridine; L-valine; Xanthine; xanthosine; aldehydo-D-xylose; Zinc.